bh_ungapfilled_model (danielriosgarza/FastNNGapfiller), a genome-scale metabolic model of an organism or community that the file does not name: subsystems with one or two reactions
The model file names no subsystems; reactions are grouped by the subsystem or pathway that their identifiers have in BiGG, VMH, KEGG or MetaCyc, so a group may be only a fragment of its pathway.

Pantothenate and CoA biosynthesis
1. 2,3-Dihydroxy-3-methylbutanoate hydro-lyase, EC 4.2.1.9
   2,3-Dihydroxy-isovalerate -> H2O + 3-Methyl-2-oxobutanoate  (cytosol)
   Genes: EEG49664

Nicotinate and nicotinamide metabolism
1. Nicotinate D-ribonucleotide phosphohydrolase, EC 3.1.3.5
   H2O + Nicotinate ribonucleotide -> Phosphate + Nicotinate D-ribonucleoside  (cytosol)
   Genes: EEG50318
2. Nicotinamide ribonucleotide phosphohydrolase, EC 3.1.3.5
   H2O + Nicotinamide ribonucleotide -> Phosphate + N-Ribosylnicotinamide  (cytosol)
   Genes: EEG50318

Glycerolipid metabolism
1. glycerol:NAD+ 2-oxidoreductase, EC 1.1.1.6
   NAD + Glycerol <-> NADH + H+ + Glycerone  (cytosol)
   Genes: EEG48603
2. Glycerol:NAD+ oxidoreductase, EC 1.1.1.-, 1.1.1.1, 1.1.1.21
   NAD + Glycerol <-> NADH + H+ + D-Glyceraldehyde  (cytosol)
   Genes: EEG47854

Fatty Acid Degradation
1. (S)-3-Hydroxybutanoyl-CoA:NAD+ oxidoreductase, EC 1.1.1.211, 1.1.1.35
   NAD + (S)-3-Hydroxybutyryl-CoA <-> NADH + H+ + Acetoacetyl-CoA  (cytosol)
   Genes: EEG50547 or EEG50372
2. (S)-3-Hydroxybutanoyl-CoA hydro-lyase, EC 4.2.1.-, 4.2.1.17, 4.2.1.55
   (S)-3-Hydroxybutyryl-CoA <-> H2O + Crotonyl-CoA  (cytosol)
   Genes: EEG50547 or EEG50372

Phenylalanine metabolism
1. acetaldehyde:NAD+ oxidoreductase (CoA-acetylating), EC 1.2.1.10
   NAD + CoA + Acetaldehyde <-> NADH + Acetyl-CoA + H+  (cytosol)
   Genes: EEG47854

Cyanoamino acid metabolism
1. (5-Glutamyl)-peptide:amino-acid 5-glutamyltransferase, EC 2.3.2.2
   L-Glutamate + L-3-Cyanoalanine <-> H2O + gamma-Glutamyl-beta-cyanoalanine  (cytosol)
   Genes: EEG48142

mixed acid fermentation
1. Formate-hydrogen lyase
   Formate + H+ -> CO2 + H2  (cytosol)
   Genes: EEG48917

Cysteine and methionine metabolism
1. 5-Methyltetrahydropteroyltri-L-glutamate:L-homocysteine S-methyltransferase, EC 2.1.1.14
   Homocysteine + 5-Methyltetrahydropteroyltri-L-glutamate <-> L-Methionine + Tetrahydropteroyltri-L-glutamate  (cytosol)
   Genes: EEG50265 or EEG50563 or EEG47624 or EEG49272 or EEG50119

Terpenoid backbone biosynthesis
1. 2-Phospho-4-(cytidine 5'-diphospho)-2-C-methyl-D-erythritol CMP-lyase (cyclizing), EC 4.6.1.12
   2-phospho-4--cytidine5-diphospho-2-C-methyl-D-erythritol <-> CMP + 2-C-methyl-D-erythritol2-4-cyclodiphosphate  (cytosol)
   Genes: EEG47838 or EEG49415

Galactose metabolism
1. UDPglucose 4-epimerase, EC 5.1.3.2
   UDP-glucose <-> UDP-galactose  (cytosol)
   Genes: EEG47732

Valine, leucine and isoleucine biosynthesis
1. (R)-2,3-Dihydroxy-3-methylpentanoate hydro-lyase, EC 4.2.1.9
   2,3-Dihydroxy-3-methylvalerate -> H2O + 3MOP  (cytosol)
   Genes: EEG49664
2. 2-Oxo-4-methyl-3-carboxypentanoate decarboxylation
   H+ + 2-isopropyl-3-oxosuccinate -> CO2 + 4MOP  (cytosol)

Valine, leucine and isoleucine degradation
1. (S)-3-Hydroxyisobutyryl-CoA hydro-lyase, EC 4.2.1.17
   H2O + Methacrylyl-CoA <-> (S)-3-Hydroxyisobutyryl-CoA  (cytosol)
   Genes: EEG50547 or EEG50372
2. (2S,3S)-3-Hydroxy-2-methylbutanoyl-CoA hydro-liase, EC 4.2.1.17
   2-methyl-3-hydroxy-butyryl-CoA <-> H2O + Tiglyl-CoA  (cytosol)
   Genes: EEG50547 or EEG50372

Glycolysis / Gluconeogenesis
1. Ethanol:NAD+ oxidoreductase, EC 1.1.1.1, 1.1.1.71
   NAD + Ethanol <-> NADH + H+ + Acetaldehyde  (cytosol)
   Genes: EEG47854

Porphyrin and chlorophyll metabolism
1. S-adenosyl-L-methionine:cobalt-precorrin-5B (C1)-methyltransferase, EC 2.1.1.195
   S-Adenosyl-L-methionine + Cobalt-precorrin 5B <-> S-Adenosyl-homocysteine + H+ + Cobalt-precorrin 6  (cytosol)
   Genes: EEG49774 or EEG48855

Pyruvate metabolism
1. (S)-malate:NAD+ oxidoreductase (decarboxylating), EC 1.1.1.38, 1.1.1.39
   NAD + L-Malate -> NADH + CO2 + Pyruvate  (cytosol)
   Genes: EEG49354
2. (R)-S-Lactoylglutathione methylglyoxal-lyase (isomerizing), EC 4.4.1.5
   (R)-S-Lactoylglutathione <-> GSH + 2-Oxopropanal  (cytosol)
   Genes: EEG48763 or EEG49861 or EEG49276 or EEG50101 or EEG50195 or EEG48311 or EEG48236 or EEG49888

Starch and sucrose metabolism
1. cellobiose glucohydrolase, EC 3.2.1.21, 3.2.1.74
   H2O + CELB -> 2 D-Glucose  (cytosol)
   Genes: EEG49376

Glutathione metabolism
1. glutathione gamma-glutamylaminopeptidase, EC 2.3.2.2, 3.4.19.13
   H2O + GSH <-> L-Glutamate + Cys-Gly  (cytosol)
   Genes: EEG48142

aerobic respiration I (cytochrome c)
1. fumarate reductase complex (i.e. FRD, involved in anaerobic respiration, repressed in aerobic respiration), EC 1.3.5.1, 1.3.99.1
   Succinate + Ubiquinone-8 <-> Fumarate + Ubiquinol-8  (cytosol)
   Genes: EEG49790 or EEG50613 or EEG49790 or EEG50613

Carbon fixation pathways in prokaryotes
1. Succinate:(acceptor) oxidoreductase, EC 1.3.99.1
   Fumarate + FADH2 -> FAD + Succinate + H+  (cytosol)
   Genes: EEG49790 or EEG50613

Glycine, serine and threonine metabolism
1. choline dehydrogenase, EC 1.1.1.1
   NAD + Choline <-> NADH + H+ + Betaine aldehyde  (cytosol)
   Genes: EEG47854

Propanoate metabolism
1. Propane-1,3-diol:NAD+ 1-oxidoreductase, EC 1.1.1.1, 1.1.1.202
   NADH + H+ + Propanal <-> NAD + Optal  (cytosol)
   Genes: EEG47854

Arginine and proline metabolism
1. L-glutamate 5-semialdehyde dehydratase (spontaneous)
   L-Glutamate5-semialdehyde -> H2O + H+ + 1-Pyrroline-5-carboxylate  (cytosol)

Lysine degradation
1. 6-Amino-2-oxohexanoate cyclation
   2-Oxo-6-aminocaproate -> H2O + H+ + delta1-Piperideine-2-carboxylate  (cytosol)

Tryptophan metabolism
1. rxn02989
   2-Amino-3-carboxymuconate semialdehyde -> H2O + Quinolinate  (cytosol)

Methane metabolism
1. S-(hydroxymethyl)glutathione synthase, EC 4.4.1.22
   GSH + Formaldehyde <-> S-(Hydroxymethyl)glutathione  (cytosol)

L-lysine degradation VII
1. RXN-8243
   H2O2 + 2-Oxo-6-aminocaproate -> H2O + CO2 + 5-Aminopentanoate  (cytosol)